Cardiolipin Biosynthesis CL(14:1(11Z)/15:0/15:0/28:1(11Z)) (SMP0008846, PW009704)

Organism: Saccharomyces cerevisiae
Category: Metabolite Pathway / Metabolic

Description:
The biosynthesis of cardiolipin (CL) begins in the endoplasmic reticulum. Glycerone phosphate interacts with an NADPH resulting in the release of NADP and glycerol 3-phosphate. Glycerol 3-phosphate reacts with glycerol-3-phosphate O-acyltransferase resulting in the release of 1-acyl-sn-glycerol 3-phosphate (lysophosphatidic acid or LysoPA). The resulting compound reacts with an acyl-CoA via lysophosphatidate acyltransferase, resulting in the release of a phosphatidic acid (PA or 1,2-diacyl-sn-glycerol 3-phosphate). Phosphatidic acid is transported to the mitochondrial outer membrane. Once in, it gets transported into the mitochondrial inner membrane. The phosphatidic acid reacts with cytidine triphosphate through a phosphatidate cytidyltransferase resulting in the release of a CDP-diacylglycerol (CDP-DG). The resulting compound reacts with a glycerol 3-phosphate through a CDP-diacylglycerol-glycerol-3-phosphate 3-phosphatidyltransferase resulting in the release of cytidine monophosphate and phosphatidylglycerophosphate (PGP). PGP reacts with phosphatidylglycerophosphatase GEP4 resulting in the release of phosphatidylglycerol (PG). PG reacts with a CDP-DG through a cardiolipin synthase resulting in the release of CL and cytidine monophosphate. Cardiolipin remodelling begins with the removal of an acyl chain to form 1-monolysocardiolipin (1-MLCL) via the lipase Cld1p. This is followed by the enzyme Taz1p transferring an acyl chain from a phospholipid (e.g. phosphatidylcholine) to reform cardiolipin.

Proteins:
Glycerol-3-phosphate O-acyltransferase 2 (GPT2, P36148); Glycerol-3-phosphate O-acyltransferase 1 (SCT1, P32784); acyl-CoA:lyso-phospholipid acyltransferase (ALE1, Q08548); Probable 1-acyl-sn-glycerol-3-phosphate acyltransferase (SLC1, P33333); Lipase 4 (TGL4, P36165); Lysophosphatidic acid:oleoyl-CoA acyltransferase 1 (LOA1, Q06508); Lipase 5 (TGL5, Q12043); CDP-diacylglycerol--glycerol-3-phosphate 3-phosphatidyltransferase (PGS1, P25578); Phosphatidate cytidylyltransferase, mitochondrial (TAM41, P53230); Phosphatidylglycerophosphatase GEP4, mitochondrial (GEP4, P38812); Protein UPS1, mitochondrial (UPS1, Q05776); Mitochondrial distribution and morphology protein 34 (MDM34, P53083); Phosphatidate cytidylyltransferase (CDS1, P38221); Mitochondrial distribution and morphology protein 35 (MDM35, O60200); Maintenance of mitochondrial morphology protein 1 (MMM1, P41800); Mitochondrial distribution and morphology protein 10 (MDM10, P18409); Mitochondrial distribution and morphology protein 12 (MDM12, Q92328); Cardiolipin synthase (CMP-forming) (CRD1, Q07560); lipase Cldp1 (CENPK1137D_3078, N1P9W4); transacylase Taz1p (CENPK1137D_1833, N1NWI7)

Metabolites:
(2E)-Hexadecenoyl-CoA; 1-MLCL(0:0/16:0/16:0/16:0); 1-palmitoylglycerol 3-phosphate; 2-MLCL(16:0/16:0/16:0/0:0); CDP-DG(14:1(11Z)/15:0); CDP-DG(15:0/28:1(11Z)); CL(14:1(11Z)/15:0/15:0/28:1(11Z)); Coenzyme A; Cytidine monophosphate; Cytidine triphosphate; Glycerol 3-phosphate; Glycerone phosphate; Hydrogen Ion; NADP; NADPH; PA(14:1(11Z)/15:0); PG(16:0/16:0); PGP(16:0/16:0); Palmityl-CoA; Phosphate; Pyrophosphate; Water

Steps:
1. Hydrogen Ion + Glycerone phosphate + NADPH => NADP + Glycerol 3-phosphate
2. (2E)-Hexadecenoyl-CoA + Glycerol 3-phosphate => Coenzyme A + 1-palmitoylglycerol 3-phosphate; catalyst: Glycerol-3-phosphate O-acyltransferase (GPT2, SCT1)
3. Palmityl-CoA + 1-palmitoylglycerol 3-phosphate => Coenzyme A + PA(14:1(11Z)/15:0); catalyst: oleoyl-CoA: lysophosphatidate acyltransferase (LOA1, ALE1, TGL4, SLC1, TGL5)
4. Transport: PA(14:1(11Z)/15:0) [Mitochondrial Outer Membrane] => PA(14:1(11Z)/15:0) [Inner Membrane]; transporter: Ups1/Mdm35p heterodimer (UPS1, MDM35)
5. Transport: PA(14:1(11Z)/15:0) [Endoplasmic Reticulum] => PA(14:1(11Z)/15:0) [Mitochondrial Outer Membrane]; transporter: ERMES COMPLEX (MMM1, MDM12, MDM10, MDM34)
6. Cytidine triphosphate + Hydrogen Ion + PA(14:1(11Z)/15:0) => CDP-DG(14:1(11Z)/15:0) + Pyrophosphate; catalyst: Phosphatidate cytidylyltransferase (CDS1, TAM41); EC 2.7.7.41
7. CDP-DG(14:1(11Z)/15:0) + Glycerol 3-phosphate => Cytidine monophosphate + PGP(16:0/16:0) + Hydrogen Ion; catalyst: CDP-diacylglycerol--glycerol-3-phosphate 3-phosphatidyltransferase (PGS1); EC 2.7.8.5
8. Water + PGP(16:0/16:0) => PG(16:0/16:0) + Phosphate; catalyst: Phosphatidylglycerophosphatase GEP4, mitochondrial (GEP4); EC 3.1.3.27
9. PG(16:0/16:0) + CDP-DG(15:0/28:1(11Z)) => Cytidine monophosphate + CL(14:1(11Z)/15:0/15:0/28:1(11Z)) + Hydrogen Ion; catalyst: Cardiolipin synthase (CMP-forming) (CRD1); EC 2.7.8.41
10. CL(14:1(11Z)/15:0/15:0/28:1(11Z)) => CL(14:1(11Z)/15:0/15:0/28:1(11Z)) (the change is not specified)
11. CL(14:1(11Z)/15:0/15:0/28:1(11Z)) => 1-MLCL(0:0/16:0/16:0/16:0); catalyst: lipase Cldp1 (CENPK1137D_3078)
12. 1-MLCL(0:0/16:0/16:0/16:0) => 2-MLCL(16:0/16:0/16:0/0:0)
13. 2-MLCL(16:0/16:0/16:0/0:0) => 2-MLCL(16:0/16:0/16:0/0:0) (the change is not specified)
14. 2-MLCL(16:0/16:0/16:0/0:0) => CL(14:1(11Z)/15:0/15:0/28:1(11Z)); catalyst: transacylase Taz1p (CENPK1137D_1833)

References:
PMID 8196651, PMID 7961476, PMID 15210723, PMID 7476212, PMID 8789261, PMID 9169874, PMID 11544256, PMID 8196765, PMID 24374639, PMID 7608137, PMID 1332308, PMID 8972579, PMID 8203164